Starch and sucrose metabolism in Pseudomonas oleovorans MOIL14HWK12
Subsystem of AGORA 1.03 Pseudomonas oleovorans MOIL14HWK12, a genome-scale metabolic model of Pseudomonas oleovorans MOIL14HWK12. It holds 12 reactions and 8 genes.

1. 1,4-beta-D-Glucan glucohydrolase (BGLA), EC 3.2.1.21, 3.2.1.74
   cellobiose + Water → 2 D-glucose  (cytosol)

2. 1,4-beta-D-Glucan glucohydrolase, reversible (BGLAr)
   cellobiose + Water ⇌ 2 beta D-glucose  (cytosol)
   Genes: g.206609.CDS.4323

3. glycogen synthase (ADPGlc) (GLCS1), EC 2.4.1.21
   ADP alpha-D-glucoside(2-) → ADP + Glycogen + proton  (cytosol)
   Genes: g.206609.CDS.996

4. glycogen phosphorylase (GLCP)
   Glycogen + hydrogenphosphate → D-Glucose 1-phosphate  (cytosol)
   Genes: g.206609.CDS.3189

5. alpha,alpha-trehalose-phosphate synthase (UDP-forming) (TRE6PS), EC 2.4.1.15
   D-Glucose 6-phosphate + UDPglucose → proton + alpha,alpha-Trehalose 6-phosphate + UDP  (cytosol)
   Genes: g.206609.CDS.2633

6. trehalose-phosphatase (TRE6PP), EC 3.1.3.12
   Water + alpha,alpha-Trehalose 6-phosphate → hydrogenphosphate + Trehalose  (cytosol)
   Genes: g.206609.CDS.2330

7. maltose trehalose isomerase (MTI), EC 5.4.99.16
   Trehalose ⇌ Maltose  (cytosol)
   Genes: g.206609.CDS.1618

8. Amylomaltase (maltotriose) (AMALT1), EC 2.4.1.25
   Maltose + maltotriose → D-glucose + Maltotetraose  (cytosol)
   Genes: g.206609.CDS.1003

9. Amylomaltase (maltotetraose) (AMALT2), EC 2.4.1.25
   Maltose + Maltotetraose → D-glucose + maltopentaose  (cytosol)
   Genes: g.206609.CDS.1003

10. Amylomaltase (maltopentaose) (AMALT3), EC 2.4.1.25
   Maltose + maltopentaose → D-glucose + Maltohexaose  (cytosol)
   Genes: g.206609.CDS.1003

11. Amylomaltase (maltohexaose) (AMALT4), EC 2.4.1.25
   Maltose + Maltohexaose → D-glucose + maltoheptaose  (cytosol)
   Genes: g.206609.CDS.1003

12. Alpha, Alpha-Trehalase (TREH), EC 3.2.1.28
   Water + Trehalose → 2 D-glucose  (cytosol)
   Genes: g.206609.CDS.3992